Arginine and proline metabolism in Limosilactobacillus reuteri
Subsystem of Lactobacillus reuteri strain 609e (Tjmoutinho/Lactobacillus), a genome-scale metabolic model of Limosilactobacillus reuteri. It holds 18 reactions and 13 genes.
The model file names no subsystems; reactions are grouped by the subsystem or pathway that their identifiers have in BiGG, VMH, KEGG or MetaCyc, so a group may be only a fragment of its pathway.

- ATP + L-Glutamate <-> ADP + L-Glutamyl 5-phosphate in the cytosol. ATP:L-glutamate 5-phosphotransferase (EC 2.7.2.11), encoded by 1598_._318_._peg_._272.
- NADPH + H+ + L-Glutamyl 5-phosphate -> NADP + Phosphate + L-Glutamate5-semialdehyde in the cytosol. L-glutamate-5-semialdehyde:NADP+ 5-oxidoreductase (phosphorylating) (EC 1.2.1.41), encoded by 1598_._318_._peg_._271.
- L-Glutamate5-semialdehyde -> H2O + H+ + 1-Pyrroline-5-carboxylate in the cytosol. L-glutamate 5-semialdehyde dehydratase (spontaneous), no gene assigned.
- NADP + L-Proline <-> NADPH + 2 H+ + 1-Pyrroline-5-carboxylate in the cytosol. L-Proline:NADP+ 5-oxidoreductase (EC 1.5.1.2), encoded by 1598_._318_._peg_._2009 or 1598_._318_._peg_._270.
- NAD + L-Proline <-> NADH + 2 H+ + 1-Pyrroline-5-carboxylate in the cytosol. L-Proline:NAD+ 5-oxidoreductase (EC 1.5.1.2), encoded by 1598_._318_._peg_._2009 or 1598_._318_._peg_._270.
- L-Glutamate + L-Glutamate5-semialdehyde -> 2-Oxoglutarate + Ornithine in the cytosol. L-Ornithine:2-oxo-acid aminotransferase (EC 2.6.1.13), no gene assigned.
- Ornithine + H+ -> CO2 + Putrescine in the cytosol. L-ornithine carboxy-lyase (putrescine-forming) (EC 4.1.1.17), encoded by 1598_._318_._peg_._1255.
- H2O + N-Acetylornithine <-> Acetate + Ornithine in the cytosol. N2-Acetyl-L-ornithine amidohydrolase (EC 3.5.1.14, 3.5.1.16), encoded by 1598_._318_._peg_._1854.
- Ornithine + Carbamoylphosphate -> Phosphate + H+ + Citrulline in the cytosol. Carbamoyl-phosphate:L-ornithine carbamoyltransferase (EC 2.1.3.3), encoded by 1598_._318_._peg_._382.
- H2O + H+ + Creatinine <-> NH3 + N-Methylhydantoin in the cytosol. Creatinine iminohydrolase (EC 3.5.4.1, 3.5.4.21), encoded by 1598_._318_._peg_._2170.
- NH3 + 2,5-Dioxopentanoate -> H2O + H+ + 1-Pyrroline-4-hydroxy-2-carboxylate in the cytosol. 1-Pyrroline-4-hydroxy-2-carboxylate aminohydrolase (decyclizing) (EC 3.5.4.22), encoded by 1598_._318_._peg_._2168.
- H2O + NADP + gamma-glutamyl-gamma-butyraldehyde -> NADPH + 2 H+ + gamma-Glutamyl-GABA in the cytosol. gamma-glutamyl-gamma aminobutyric acid dehydrogenase (EC 1.2.1.-), encoded by 1598_._318_._peg_._1249.
- H2O + L-Arginine -> NH3 + Citrulline in the cytosol. L-Arginine iminohydrolase (EC 3.5.3.6), encoded by 1598_._318_._peg_._309 or 1598_._318_._peg_._309.
- H2O + 4-Guanidinobutanamide -> NH3 + 4-Guanidinobutanoate in the cytosol. 4-Guanidinobutanamide amidohydrolase (EC 3.5.1.4), encoded by 1598_._318_._peg_._273.
- H2O + 4-Guanidinobutanoate <-> Urea + GABA in the cytosol. 4-Guanidinobutanoate amidinohydrolase (EC 3.5.3.7), encoded by 1598_._318_._peg_._1315.
- H2O + NAD + 4-Aminobutanal -> NADH + 2 H+ + GABA in the cytosol. 4-aminobutanal:NAD+ 1-oxidoreductase (EC 1.2.1.-, 1.2.1.19, 1.2.1.3), encoded by 1598_._318_._peg_._1249.
- H2O + NAD + gamma-glutamyl-gamma-butyraldehyde -> NADH + 2 H+ + gamma-Glutamyl-GABA in the cytosol. rxn05126 (EC 1.2.1.-), encoded by 1598_._318_._peg_._1249.
- 2 H2O + 2 H+ + N2-Succinyl-L-arginine -> CO2 + 2 NH3 + N2-Succinyl-L-ornithine in the cytosol. N2-succinyl-L-arginine iminohydrolase (decarboxylating) (EC 2.6.1.69, 3.5.3.23), encoded by 1598_._318_._peg_._309.

Genes: 1598_._318_._peg_._272, 1598_._318_._peg_._2170, 1598_._318_._peg_._1255, 1598_._318_._peg_._2168, 1598_._318_._peg_._1249, 1598_._318_._peg_._309, 1598_._318_._peg_._273, 1598_._318_._peg_._1315, 1598_._318_._peg_._2009, 1598_._318_._peg_._270, 1598_._318_._peg_._1854, 1598_._318_._peg_._271, 1598_._318_._peg_._382